Sterol Metabolism in Homo sapiens
Subsystem of ENGRO 2 (CompBtBs/FalseDiscoveriesAnalysis), a genome-scale metabolic model of Homo sapiens. It holds 3 reactions and 4 genes.
The model file names no subsystems; reactions are grouped by the subsystem or pathway that their identifiers have in BiGG, VMH, KEGG or MetaCyc, so a group may be only a fragment of its pathway.

1. Lanosterol synthase, EC 5.4.99.7
   S Squalene 2 3 epoxide => Lanosterol  (cytosol)
   Genes: LSS

2. C 3 sterol dehydrogenase  4 methylzymosterol, EC 5.3.3.1
   4-Methylzymosterol-intermediate-1 + NADc => 3 keto 4 methylzymosterol + CO2c + Hc + NADHc  (cytosol)
   Genes: NSDHL

3. C 14 sterol reductase
   4,4-dimethylcholesta-8-14-24-trienol + Hc + NADPHc => 4,4-dimethylzymosterol + NADPc  (cytosol)
   Genes: LBR or TM7SF2

Genes: LSS, LBR, TM7SF2, NSDHL